Latilactobacillus_curvatus_ELA214388_testmultiplegenomes (TheMEMOLab/SalmonMicrobialGenomeAtlas_SMGA): Arginine and proline metabolism
Organism: Latilactobacillus curvatus
6 reactions and 4 genes.
The model file names no subsystems; reactions are grouped by the subsystem or pathway that their identifiers have in BiGG, VMH, KEGG or MetaCyc, so a group may be only a fragment of its pathway.

reaction | equation | compartment | EC | gene rule | PMID
N2 Acetyl L ornithine amidohydrolase | H2O + N2-Acetyl-L-ornithine <=> Acetate + Ornithine | cytosol | 3.5.1.14, 3.5.1.16 | Latilactobacillus_curvatus_ELA214388__testmultiplegenomes.RAST.CDS.1362 | -
N acetyl L citrulline amidohydrolase | H2O + Naccitr_L <=> Acetate + L-Citrulline | cytosol | 3.5.1.16 | Latilactobacillus_curvatus_ELA214388__testmultiplegenomes.RAST.CDS.1362 | -
L Proline NAD plus 5 oxidoreductase | NAD+ + L-Proline <=> 2 H+ + NADH + 1-Pyrroline-5-carboxylate | cytosol | 1.5.1.2 | Latilactobacillus_curvatus_ELA214388__testmultiplegenomes.RAST.CDS.3 | -
L Proline NADP plus 5 oxidoreductase | NADP+ + L-Proline <=> 2 H+ + NADPH + 1-Pyrroline-5-carboxylate | cytosol | 1.5.1.2 | Latilactobacillus_curvatus_ELA214388__testmultiplegenomes.RAST.CDS.3 | -
Creatinine iminohydrolase | H2O + H+ + Creatinine <=> Ammonium + methhydntn | cytosol | 3.5.4.1, 3.5.4.21 | Latilactobacillus_curvatus_ELA214388__testmultiplegenomes.RAST.CDS.389 or Latilactobacillus_curvatus_ELA214388__testmultiplegenomes.RAST.CDS.1137 | -
R03314 | L-Glutamate 5-semialdehyde => H2O + H+ + 1-Pyrroline-5-carboxylate | cytosol | - | unknown gene | -